filtered-Reactions.tbl (DriesClose/Validation-PaRMMoSaHN): sucrose degradation V (sucrose alpha-glucosidase)
Organism: an organism or community that the file does not name
7 reactions and 4 genes.

reaction | equation | compartment | EC | gene rule | PMID
rxn00575_c0: sucrose glucohydrolase | H2O + Sucrose => D-Glucose + D-Fructose | cytosol | 3.2.1.26, 3.2.1.48 | MAHDIM_03940 or MAHDIM_04270 | -
rxn00786_c0: D-fructose-1,6-bisphosphate D-glyceraldehyde-3-phosphate-lyase (glycerone-phosphate-forming) | D-fructose-1,6-bisphosphate <=> Glycerone-phosphate + Glyceraldehyde3-phosphate | cytosol | 4.1.2.13, 4.1.2.7 | MAHDIM_11065 | -
rxn00747_c0: D-glyceraldehyde-3-phosphate aldose-ketose-isomerase | Glyceraldehyde3-phosphate <=> Glycerone-phosphate | cytosol | 5.3.1.1 | MAHDIM_06465 | -
rxn01334_c0: Sedoheptulose 1,7-bisphosphate D-glyceraldehyde-3-phosphate-lyase | Sedoheptulose 1,7-bisphosphate <=> Glycerone-phosphate + D-Erythrose4-phosphate | cytosol | 4.1.2.13, 4.1.2.7 | MAHDIM_11065 | -
rxn01870_c0: D-Fructose 1-phosphate D-glyceraldehyde-3-phosphate-lyase | D-fructose-1-phosphate <=> Glycerone-phosphate + D-Glyceraldehyde | cytosol | 4.1.2.13, 4.1.2.7 | MAHDIM_11065 | -
rxn15116_c0: beta-D-fructose-1,6-bisphosphate D-glyceraldehyde-3-phosphate-lyase (glycerone-phosphate-forming) | 1,6-di-O-phosphonato-beta-D-fructofuranose <=> Glycerone-phosphate + Glyceraldehyde3-phosphate | cytosol | 4.1.2.13, 4.1.2.7 | MAHDIM_11065 | -
rxn15069_c0: sucrose alpha-glucohydrolase | H2O + Sucrose => ALPHA-D-GLUCOSE + FRUCTOSE | cytosol | 3.2.1.26, 3.2.1.48 | MAHDIM_03940 | -

Genes: MAHDIM_03940, MAHDIM_04270, MAHDIM_06465, MAHDIM_11065